Bacillus_subtilis_subsp._subtilis_str._168_SEED_model (yw595/SEED): Sulfur metabolism
Organism: Bacillus subtilis subsp. subtilis str. 168
3 reactions and 5 genes.
The model file names no subsystems; reactions are grouped by the subsystem or pathway that their identifiers have in BiGG, VMH, KEGG or MetaCyc, so a group may be only a fragment of its pathway.

1. adenosine 3',5'-bisphosphate,sulfite:oxidized-thioredoxin oxidoreductase (rxn05239), EC 1.8.4.8
   3-phosphoadenylylsulfate + trdrd -> Adenosine 3-5-bisphosphate + Sulfite + trdox  (cytosol)
   Genes: (peg.1559) or (peg.1093)

2. hydrogen-sulfide:NADP+ oxidoreductase (rxn00623), EC 1.8.2.2
   3 NADPH + 4 H+ + Sulfite -> 3 H2O + 3 NADP + H2S  (cytosol)
   Genes: peg.3349 and peg.3350

3. FMNH2-dependent monooxygenase (methanesulfonate) (rxn08468), EC 1.14.14.34
   O2 + FMNH2 + methanesulfonate -> H2O + FMN + Formaldehyde + Sulfite  (cytosol)
   Genes: peg.885

Genes: peg.1559, peg.1093, peg.885, peg.3349, peg.3350